Faecalibacterium prausnitzii A2-165 (pvilaca/metabolicmodels): Psicoselysine/Exchange
Organism: Faecalibacterium prausnitzii
1 reaction.

Boundary reactions, boundary, both ways: psicoselysine.